GCA_030284685.1 (dienerlab/2026_strain_course): L-methionine degradation II
Organism: an organism or community that the file does not name
5 reactions and 2 genes.

1. L-methionine methanethiol-lyase (deaminating;2-oxobutanoate-forming) (rxn00456_c0), EC 4.4.1.11
   H2O + L-Methionine → NH3 + MTTL + 2-Oxobutyrate  (cytosol)
   Genes: JASUZV010000003_1_125 or JASUZV010000007_1_18

2. Selenomethionine methanethiol-lyase (deaminating) (rxn03263_c0), EC 4.4.1.1, 4.4.1.28
   H2O + Selenomethionine ⇌ NH3 + 2-Oxobutyrate + Methaneselenol  (cytosol)
   Genes: JASUZV010000003_1_125 or JASUZV010000007_1_18

3. L-methionine methanethiol-lyase (rxn14359_c0), EC 4.4.1.11
   L-Methionine ⇌ MTTL + 2-Aminobut-2-enoate  (cytosol)
   Genes: JASUZV010000003_1_125 or JASUZV010000007_1_18

4. 2-Aminobut-2-enoate aminohydrolase (spontaneous) (rxn14167_c0), EC 4.4.1.1, 4.4.1.28
   H2O + 2-Aminobut-2-enoate → NH3 + 2-Oxobutyrate  (cytosol)
   Genes: JASUZV010000003_1_125 or JASUZV010000007_1_18

5. 2-iminopropanoate deaminase (rxn44493_c0), EC 3.5.99.10
   H2O + 2-iminiopropanoate → Pyruvate + NH3  (cytosol)

Genes: JASUZV010000003_1_125, JASUZV010000007_1_18